formate assimilation into 5,10-methylenetetrahydrofolate in an organism or community that the file does not name
Subsystem of 2_gapfilling_blastp (AuReMe/MeneVal), a genome-scale metabolic model of an organism or community that the file does not name. It holds 3 reactions and 2 genes.

- formate + a tetrahydrofolate + ATP -> an N10-formyltetrahydrofolate + ADP + phosphate in the cytosol. Formate:tetrahydrofolate ligase (ADP-forming), encoded by c2602.
- a 5,10-methenyltetrahydrofolate + H2O <-> an N10-formyltetrahydrofolate + H+ in the cytosol. 5,10-Methenyltetrahydrofolate 5-hydrolase(decyclizing), encoded by c0645.
- a 5,10-methylenetetrahydrofolate + NADP+ <-> a 5,10-methenyltetrahydrofolate + NADPH in the cytosol. 5,10-methylenetetrahydrofolate:NADP+ oxidoreductase, encoded by c0645.